Microbial metabolism in diverse environments - Xylella fastidiosa subsp. sandyi Ann-1
KEGG pathway xfs01120
Organism: Xylella fastidiosa subsp. sandyi Ann-1 (Prokaryotes > Bacteria > other Gammaproteobacteria > Xylella)
The steps and any description are KEGG's general ones. This genome's genes are matched to them by orthology.
Class: Pathway map

## Entner-Doudoroff pathway, glucose-6P => glyceraldehyde-3P + pyruvate (module M00008, complete in this genome)
1. beta-D-Glucose 6-phosphate <=> D-Glucono-1,5-lactone 6-phosphate. beta-D-Glucose 6-phosphate + NADP+ <=> D-Glucono-1,5-lactone 6-phosphate + NADPH + H+ (R02736, EC 1.1.1.363, 1.1.1.49). Catalysed by glucose-6-phosphate 1-dehydrogenase: D934_02810.
2. D-Glucono-1,5-lactone 6-phosphate <=> 6-Phospho-D-gluconate. D-Glucono-1,5-lactone 6-phosphate + H2O <=> 6-Phospho-D-gluconate (R02035, EC 3.1.1.31). Catalysed by 6-phosphogluconolactonase: D934_02800.
3. 6-Phospho-D-gluconate <=> 2-Dehydro-3-deoxy-6-phospho-D-gluconate. 6-Phospho-D-gluconate <=> 2-Dehydro-3-deoxy-6-phospho-D-gluconate + H2O (R02036, EC 4.2.1.12). Catalysed by phosphogluconate dehydratase: D934_02795.
4. 2-Dehydro-3-deoxy-6-phospho-D-gluconate <=> D-Glyceraldehyde 3-phosphate + Pyruvate (R05605, EC 4.1.2.14). Catalysed by 2-dehydro-3-deoxyphosphogluconate aldolase / (4S)-4-hydroxy-2-oxoglutarate aldolase: D934_02790.

## Assimilatory sulfate reduction, sulfate => H2S (module M00176, complete in this genome)
1. Sulfate <=> Adenylyl sulfate. ATP + Sulfate <=> Diphosphate + Adenylyl sulfate (R00529, EC 2.7.7.4). Catalysed by bifunctional enzyme CysN/CysC: D934_10565; sulfate adenylyltransferase subunit 2: D934_10570.
2. Adenylyl sulfate <=> 3'-Phosphoadenylyl sulfate. ATP + Adenylyl sulfate <=> ADP + 3'-Phosphoadenylyl sulfate (R00509, EC 2.7.1.25). Catalysed by bifunctional enzyme CysN/CysC: D934_10565.
3. 3'-Phosphoadenylyl sulfate <=> Sulfite. Thioredoxin + 3'-Phosphoadenylyl sulfate <=> Thioredoxin disulfide + Sulfite + Adenosine 3',5'-bisphosphate (R02021, EC 1.8.4.8). Catalysed by phosphoadenosine phosphosulfate reductase: D934_10585.
4. Sulfite <=> Hydrogen sulfide. Hydrogen sulfide + 3 NADP+ + 3 H2O <=> Sulfite + 3 NADPH + 3 H+ (R00858, EC 1.8.1.2). Catalysed by sulfite reductase (NADPH) flavoprotein alpha-component: D934_10575; sulfite reductase (NADPH) hemoprotein beta-component: D934_10580.

## Reductive citrate cycle (Arnon-Buchanan cycle) (module M00173, partly present)
1. Acetyl-CoA <=> Pyruvate. Reaction R01196 or R10866. No gene is listed for this step.
2. Pyruvate <=> Phosphoenolpyruvate. ATP + Pyruvate + H2O <=> AMP + Phosphoenolpyruvate + Orthophosphate (R00199, EC 2.7.9.2). Catalysed by pyruvate, water dikinase: D934_03825.
3. Phosphoenolpyruvate <=> Oxaloacetate. Reaction R00345. No gene is listed for this step.
4. Oxaloacetate <=> (S)-Malate. (S)-Malate + NAD+ <=> Oxaloacetate + NADH + H+ (R00342, EC 1.1.1.37). Catalysed by malate dehydrogenase: D934_03610.
5. (S)-Malate <=> Fumarate. (S)-Malate <=> Fumarate + H2O (R01082, EC 4.2.1.2). Catalysed by fumarate hydratase, class I: D934_07625; fumarate hydratase, class II: D934_10300.
6. Fumarate <=> Succinate. Quinone + Succinate <=> Hydroquinone + Fumarate (R02164, EC 1.3.5.1). Catalysed by succinate dehydrogenase flavoprotein subunit: D934_02840; succinate dehydrogenase iron-sulfur subunit: sdhB (D934_02845); succinate dehydrogenase cytochrome b subunit: D934_02830; succinate dehydrogenase membrane anchor subunit: D934_02835.
7. Succinate <=> Succinyl-CoA. ATP + Succinate + CoA <=> ADP + Orthophosphate + Succinyl-CoA (R00405, EC 6.2.1.5). Catalysed by succinyl-CoA synthetase alpha subunit: D934_13510; succinyl-CoA synthetase beta subunit: sucC (D934_13505).
8. Succinyl-CoA <=> 2-Oxoglutarate. Reaction R01197. No gene is listed for this step.
9. 2-Oxoglutarate <=> Isocitrate. Isocitrate + NADP+ <=> 2-Oxoglutarate + CO2 + NADPH + H+ (R00267, EC 1.1.1.42). Catalysed by isocitrate dehydrogenase: D934_00480.
10. Isocitrate <=> cis-Aconitate. Isocitrate <=> cis-Aconitate + H2O (R01900, EC 4.2.1.3). Catalysed by aconitate hydratase 2 / 2-methylisocitrate dehydratase: D934_02220; aconitate hydratase A / 2-methylisocitrate dehydratase: D934_02205.
11. cis-Aconitate <=> Citrate. Citrate <=> cis-Aconitate + H2O (R01325, EC 4.2.1.3). Catalysed by aconitate hydratase 2 / 2-methylisocitrate dehydratase: D934_02220; aconitate hydratase A / 2-methylisocitrate dehydratase: D934_02205.
12. Citrate <=> (3S)-Citryl-CoA. Reaction R01322. No gene is listed for this step.
13. (3S)-Citryl-CoA <=> Oxaloacetate + Acetyl-CoA. Reaction R00354. No gene is listed for this step.

## Pentose phosphate pathway (Pentose phosphate cycle) (module M00004, partly present)
1. beta-D-Glucose 6-phosphate <=> D-Glucono-1,5-lactone 6-phosphate. Reaction R02736 (D934_02810), as in step 1 of module M00008. Alternatively: beta-D-Glucose 6-phosphate + NAD+ <=> D-Glucono-1,5-lactone 6-phosphate + NADH + H+ (R10907, EC 1.1.1.363). Catalysed by glucose-6-phosphate 1-dehydrogenase: D934_02810.
2. D-Glucono-1,5-lactone 6-phosphate <=> 6-Phospho-D-gluconate. Reaction R02035 (D934_02800), as in step 2 of module M00008.
3. 6-Phospho-D-gluconate <=> D-Ribulose 5-phosphate. Reaction R01528 or R10221. No gene is listed for this step.
4. D-Ribulose 5-phosphate <=> D-Xylulose 5-phosphate (R01529, EC 5.1.3.1). Catalysed by ribulose-phosphate 3-epimerase: D934_01845.
5. From the product of step 3: D-Ribulose 5-phosphate <=> D-Ribose 5-phosphate. D-Ribose 5-phosphate <=> D-Ribulose 5-phosphate (R01056, EC 5.3.1.6). Catalysed by ribose 5-phosphate isomerase A: D934_10000.
6. D-Ribose 5-phosphate + D-Xylulose 5-phosphate <=> Sedoheptulose 7-phosphate + D-Glyceraldehyde 3-phosphate. Reaction R01641. No gene is listed for this step.
7. Sedoheptulose 7-phosphate + D-Glyceraldehyde 3-phosphate <=> D-Erythrose 4-phosphate + D-Fructose 6-phosphate. Reaction R08575. No gene is listed for this step.
8. D-Erythrose 4-phosphate + D-Xylulose 5-phosphate <=> D-Fructose 6-phosphate + D-Glyceraldehyde 3-phosphate. Reaction R01067. No gene is listed for this step.
9. D-Fructose 6-phosphate <=> alpha-D-Glucose 6-phosphate. alpha-D-Glucose 6-phosphate <=> D-Fructose 6-phosphate (R13199, EC 5.3.1.9). Catalysed by glucose-6-phosphate isomerase: D934_01950.
10. alpha-D-Glucose 6-phosphate <=> beta-D-Glucose 6-phosphate (R02739, EC 5.1.3.15, 5.3.1.9). Catalysed by glucose-6-phosphate 1-epimerase: D934_06090; glucose-6-phosphate isomerase: D934_01950.

## Reductive pentose phosphate cycle (Calvin cycle) (module M00165, partly present)
1. CO2 + D-Ribulose 1,5-bisphosphate <=> 3-Phospho-D-glycerate. Reaction R00024. No gene is listed for this step.
2. 3-Phospho-D-glycerate <=> 3-Phospho-D-glyceroyl phosphate. ATP + 3-Phospho-D-glycerate <=> ADP + 3-Phospho-D-glyceroyl phosphate (R01512, EC 2.7.2.3). Catalysed by phosphoglycerate kinase: D934_13080.
3. 3-Phospho-D-glyceroyl phosphate <=> D-Glyceraldehyde 3-phosphate. D-Glyceraldehyde 3-phosphate + Orthophosphate + NAD+ <=> 3-Phospho-D-glyceroyl phosphate + NADH + H+ (R01061, EC 1.2.1.12). Catalysed by glyceraldehyde 3-phosphate dehydrogenase (phosphorylating): D934_08240.
4. D-Glyceraldehyde 3-phosphate <=> Glycerone phosphate (R01015, EC 5.3.1.1). Catalysed by triosephosphate isomerase (TIM): D934_02285.
5. D-Glyceraldehyde 3-phosphate + Glycerone phosphate <=> D-Fructose 1,6-bisphosphate. D-Fructose 1,6-bisphosphate <=> Glycerone phosphate + D-Glyceraldehyde 3-phosphate (R01068, EC 4.1.2.13). Catalysed by fructose-bisphosphate aldolase, class I: D934_13070.
6. D-Fructose 1,6-bisphosphate <=> D-Fructose 6-phosphate. Reaction R00762. No gene is listed for this step.
7. D-Fructose 6-phosphate + D-Glyceraldehyde 3-phosphate <=> D-Erythrose 4-phosphate + D-Xylulose 5-phosphate. Reaction R01067. No gene is listed for this step.
8. D-Erythrose 4-phosphate + Glycerone phosphate <=> Sedoheptulose 1,7-bisphosphate. Sedoheptulose 1,7-bisphosphate <=> Glycerone phosphate + D-Erythrose 4-phosphate (R01829, EC 4.1.2.13). Catalysed by fructose-bisphosphate aldolase, class I: D934_13070.
9. From the product of step 7: D-Erythrose 4-phosphate + D-Fructose 6-phosphate <=> Sedoheptulose 7-phosphate + D-Glyceraldehyde 3-phosphate. Reaction R08575. No gene is listed for this step.
10. From the product of step 8: Sedoheptulose 1,7-bisphosphate <=> Sedoheptulose 7-phosphate. Reaction R01845. No gene is listed for this step.
11. Sedoheptulose 7-phosphate + D-Glyceraldehyde 3-phosphate <=> D-Ribose 5-phosphate + D-Xylulose 5-phosphate. Reaction R01641. No gene is listed for this step.
12. D-Ribose 5-phosphate <=> D-Ribulose 5-phosphate. Reaction R01056 (D934_10000), as in step 5 of module M00004.
13. From the product of step 11: D-Xylulose 5-phosphate <=> D-Ribulose 5-phosphate. Reaction R01529 (D934_01845), as in step 4 of module M00004.
14. D-Ribulose 5-phosphate <=> D-Ribulose 1,5-bisphosphate. Reaction R01523. No gene is listed for this step.

## Methylcitrate cycle (module M00982, partly present)
1. Oxaloacetate + Propanoyl-CoA <=> 2-Methylcitrate. Reaction R00931. No gene is listed for this step.
2. 2-Methylcitrate <=> 2-Methyl-trans-aconitate. Reaction R11263. No gene is listed for this step.
3. 2-Methyl-trans-aconitate <=> (Z)-But-2-ene-1,2,3-tricarboxylate (R11264, EC 5.3.3.-). Catalysed by 2-methylaconitate isomerase: D934_03765.
4. (Z)-But-2-ene-1,2,3-tricarboxylate <=> (2S,3R)-3-Hydroxybutane-1,2,3-tricarboxylate. (2S,3R)-3-Hydroxybutane-1,2,3-tricarboxylate <=> (Z)-But-2-ene-1,2,3-tricarboxylate + H2O (R04425, EC 4.2.1.99). Catalysed by aconitate hydratase 2 / 2-methylisocitrate dehydratase: D934_02220; aconitate hydratase A / 2-methylisocitrate dehydratase: D934_02205.
5. (2S,3R)-3-Hydroxybutane-1,2,3-tricarboxylate <=> Succinate. (2S,3R)-3-Hydroxybutane-1,2,3-tricarboxylate <=> Pyruvate + Succinate (R00409, EC 4.1.3.30). Catalysed by methylisocitrate lyase: prpB (D934_03720).
6. Succinate <=> Fumarate. Reaction R02164 (D934_02840, sdhB, D934_02830, D934_02835), as in step 6 of module M00173.
7. Fumarate <=> (S)-Malate. Reaction R01082 (D934_07625, D934_10300), as in step 5 of module M00173.
8. (S)-Malate <=> Oxaloacetate. Reaction R00342 (D934_03610), as in step 4 of module M00173. Alternatively: (S)-Malate + Quinone <=> Oxaloacetate + Hydroquinone (R00361, EC 1.1.5.4). Catalysed by malate dehydrogenase (quinone): D934_05465.

## Further reactions
Acetyl-CoA <=> Malonyl-CoA. ATP + Acetyl-CoA + HCO3- <=> ADP + Orthophosphate + Malonyl-CoA (R00742, EC 6.4.1.2). Catalysed by acetyl-CoA carboxylase, biotin carboxylase subunit: D934_01110; acetyl-CoA carboxylase carboxyl transferase subunit alpha: D934_01825; acetyl-CoA carboxylase carboxyl transferase subunit beta: D934_04965; acetyl-CoA carboxylase biotin carboxyl carrier protein: D934_01105.
Propenoyl-CoA <=> Propanoyl-CoA. Propanoyl-CoA + NADP+ <=> Propenoyl-CoA + NADPH + H+ (R00919, EC 1.3.1.-). Catalysed by acrylyl-CoA reductase (NADPH): D934_08215.
Acetoacetyl-CoA <=> (R)-3-Hydroxybutanoyl-CoA. (R)-3-Hydroxybutanoyl-CoA + NADP+ <=> Acetoacetyl-CoA + NADPH + H+ (R01977, EC 1.1.1.36). Catalysed by acetoacetyl-CoA reductase: D934_02370.
Oxaloacetate + Acetyl-CoA <=> Citrate. Citrate + CoA <=> Acetyl-CoA + H2O + Oxaloacetate (R00351, EC 2.3.3.1). Catalysed by citrate synthase: gltA (D934_10390).
Isocitrate <=> Oxalosuccinate. Isocitrate + NADP+ <=> Oxalosuccinate + NADPH + H+ (R01899, EC 1.1.1.42). Catalysed by isocitrate dehydrogenase: D934_00480.
Oxalosuccinate <=> 2-Oxoglutarate. Oxalosuccinate <=> 2-Oxoglutarate + CO2 (R00268, EC 1.1.1.42). Catalysed by isocitrate dehydrogenase: D934_00480.
2-Oxoglutarate <=> L-Glutamate. L-Glutamate + NADP+ + H2O <=> 2-Oxoglutarate + Ammonia + NADPH + H+ (R00248, EC 1.4.1.13). Catalysed by glutamate synthase (NADPH) large chain: gltB (D934_00520); glutamate synthase (NADPH) small chain: D934_00515.
Glycine <=> L-Serine. 5,10-Methylenetetrahydrofolate + Glycine + H2O <=> Tetrahydrofolate + L-Serine (R00945, EC 2.1.2.1). Catalysed by glycine hydroxymethyltransferase: glyA (D934_05455).
2-Phospho-D-glycerate <=> Phosphoenolpyruvate. 2-Phospho-D-glycerate <=> Phosphoenolpyruvate + H2O (R00658, EC 4.2.1.11). Catalysed by enolase 1/2/3: eno (D934_03935).
trans-Cinnamate <=> cis-3-(3-Carboxyethenyl)-3,5-cyclohexadiene-1,2-diol. trans-Cinnamate + Oxygen + NADH + H+ <=> cis-3-(3-Carboxyethenyl)-3,5-cyclohexadiene-1,2-diol + NAD+ (R06783, EC 1.14.12.19). Catalysed by 3-phenylpropionate/trans-cinnamate dioxygenase ferredoxin component: D934_04985.
Acetate <=> Acetyl-CoA. ATP + Acetate + CoA <=> AMP + Diphosphate + Acetyl-CoA (R00235, EC 6.2.1.1). Catalysed by acetyl-CoA synthetase: D934_06025.
10-Formyltetrahydrofolate <=> 5,10-Methenyltetrahydrofolate. 5,10-Methenyltetrahydrofolate + H2O <=> 10-Formyltetrahydrofolate + H+ (R01655, EC 3.5.4.9). Catalysed by methylenetetrahydrofolate dehydrogenase (NADP+) / methenyltetrahydrofolate cyclohydrolase: D934_11330.
5,10-Methenyltetrahydrofolate <=> 5,10-Methylenetetrahydrofolate. 5,10-Methylenetetrahydrofolate + NADP+ <=> 5,10-Methenyltetrahydrofolate + NADPH (R01220, EC 1.5.1.5). Catalysed by methylenetetrahydrofolate dehydrogenase (NADP+) / methenyltetrahydrofolate cyclohydrolase: D934_11330.
5,10-Methylenetetrahydrofolate <=> 5-Methyltetrahydrofolate. 5-Methyltetrahydrofolate + NAD+ <=> 5,10-Methylenetetrahydrofolate + NADH + H+ (R07168, EC 1.5.1.54). Catalysed by methylenetetrahydrofolate reductase (NADH): D934_03185.
(2R)-3-Sulfolactate <=> 3-Sulfopyruvate. (2R)-3-Sulfolactate + NAD+ <=> 3-Sulfopyruvate + NADH + H+ (R07136, EC 1.1.1.37). Catalysed by malate dehydrogenase: D934_03610.
L-Aspartate <=> 4-Phospho-L-aspartate. ATP + L-Aspartate <=> ADP + 4-Phospho-L-aspartate (R00480, EC 2.7.2.4). Catalysed by bifunctional aspartokinase / homoserine dehydrogenase 1: D934_05890; bifunctional diaminopimelate decarboxylase / aspartate kinase: D934_03155.
4-Phospho-L-aspartate <=> L-Aspartate 4-semialdehyde. L-Aspartate 4-semialdehyde + Orthophosphate + NADP+ <=> 4-Phospho-L-aspartate + NADPH + H+ (R02291, EC 1.2.1.11). Catalysed by aspartate-semialdehyde dehydrogenase: D934_04310.
D-Fructose 6-phosphate <=> D-Fructose 1,6-bisphosphate. ATP + D-Fructose 6-phosphate <=> ADP + D-Fructose 1,6-bisphosphate (R00756, EC 2.7.1.11). Catalysed by ATP-dependent phosphofructokinase / diphosphate-dependent phosphofructokinase: D934_02130.
(S)-Malate <=> Pyruvate + CO2. (S)-Malate + NADP+ <=> Pyruvate + CO2 + NADPH + H+ (R00216, EC 1.1.1.40). Catalysed by malate dehydrogenase (oxaloacetate-decarboxylating)(NADP+): D934_02425.
Pyruvate <=> Phosphoenolpyruvate. ATP + Pyruvate <=> ADP + Phosphoenolpyruvate (R00200, EC 2.7.1.40). Catalysed by pyruvate kinase: D934_13075.
Pyruvate <=> Acetyl-CoA. Pyruvate + CoA + NAD+ <=> Acetyl-CoA + CO2 + NADH + H+ (R00209, EC 1.2.1.104). Catalysed by pyruvate dehydrogenase E1 component: aceE (D934_11615); dihydrolipoyl dehydrogenase: D934_10330, D934_12885; pyruvate dehydrogenase E2 component (dihydrolipoyllysine-residue acetyltransferase): D934_12880.
L-Glutamate <=> L-Glutamine. 2 L-Glutamate + NADP+ <=> L-Glutamine + 2-Oxoglutarate + NADPH + H+ (R00114, EC 1.4.1.13). Catalysed by glutamate synthase (NADPH) large chain: gltB; glutamate synthase (NADPH) small chain: D934_00515.
L-Glutamate <=> 2-Oxoglutarate. L-Glutamate + NAD+ + H2O <=> 2-Oxoglutarate + Ammonia + NADH + H+ (R00243, EC 1.4.1.2). Catalysed by glutamate dehydrogenase: D934_10180.
2-Oxoglutarate <=> Succinyl-CoA. 2-Oxoglutarate + CoA + NAD+ <=> Succinyl-CoA + CO2 + NADH + H+ (R08549, EC 1.2.1.105). Catalysed by 2-oxoglutarate dehydrogenase E1 component: D934_10315; dihydrolipoyl dehydrogenase: D934_10330, D934_12885; 2-oxoglutarate dehydrogenase E2 component (dihydrolipoamide succinyltransferase): D934_10320.
L-Glutamate <=> L-Glutamyl-tRNA(Glu). tRNA(Glu) + L-Glutamate + ATP <=> L-Glutamyl-tRNA(Glu) + Diphosphate + AMP (R05578, EC 6.1.1.17). Catalysed by glutamyl-tRNA synthetase: gltX (D934_13085).
L-Glutamyl-tRNA(Glu) <=> (S)-4-Amino-5-oxopentanoate. L-Glutamyl-tRNA(Glu) + NADPH + H+ <=> (S)-4-Amino-5-oxopentanoate + tRNA(Glu) + NADP+ (R04109, EC 1.2.1.70). Catalysed by glutamyl-tRNA reductase: D934_00295.
(S)-4-Amino-5-oxopentanoate <=> 5-Aminolevulinate. 5-Aminolevulinate <=> (S)-4-Amino-5-oxopentanoate (R02272, EC 5.4.3.8). Catalysed by glutamate-1-semialdehyde 2,1-aminomutase: D934_10725.
5-Aminolevulinate <=> Porphobilinogen. 2 5-Aminolevulinate <=> Porphobilinogen + 2 H2O (R00036, EC 4.2.1.24). Catalysed by porphobilinogen synthase: D934_10695.
Porphobilinogen <=> Hydroxymethylbilane. 4 Porphobilinogen + H2O <=> Hydroxymethylbilane + 4 Ammonia (R00084, EC 2.5.1.61). Catalysed by hydroxymethylbilane synthase: D934_06895.
Hydroxymethylbilane <=> Uroporphyrinogen III. Hydroxymethylbilane <=> Uroporphyrinogen III + H2O (R03165, EC 4.2.1.75). Catalysed by uroporphyrinogen-III synthase: D934_07290.
Uroporphyrinogen III <=> Precorrin 2. 2 S-Adenosyl-L-methionine + Uroporphyrinogen III <=> 2 S-Adenosyl-L-homocysteine + Precorrin 2 (R03194, EC 2.1.1.107). Catalysed by uroporphyrin-III C-methyltransferase / precorrin-2 dehydrogenase / sirohydrochlorin ferrochelatase: D934_13045; uroporphyrin-III C-methyltransferase: D934_07285.
Precorrin 2 <=> Sirohydrochlorin. Precorrin 2 + NAD+ <=> Sirohydrochlorin + NADH + H+ (R03947, EC 1.3.1.76). Catalysed by uroporphyrin-III C-methyltransferase / precorrin-2 dehydrogenase / sirohydrochlorin ferrochelatase: D934_13045.
Isocitrate <=> 2-Oxoglutarate. Isocitrate + NAD+ <=> 2-Oxoglutarate + CO2 + NADH + H+ (R00709, EC 1.1.1.41). Catalysed by isocitrate dehydrogenase (NAD+): D934_00050.
3-Phospho-D-glycerate <=> 3-Phosphonooxypyruvate. 3-Phospho-D-glycerate + NAD+ <=> 3-Phosphonooxypyruvate + NADH + H+ (R01513, EC 1.1.1.95). Catalysed by D-3-phosphoglycerate dehydrogenase / 2-oxoglutarate reductase: D934_05795.
D-Fructose 6-phosphate <=> D-Fructose 1,6-bisphosphate. Diphosphate + D-Fructose 6-phosphate <=> Orthophosphate + D-Fructose 1,6-bisphosphate (R00764, EC 2.7.1.90). Catalysed by ATP-dependent phosphofructokinase / diphosphate-dependent phosphofructokinase: D934_02130.
D-Ribose 5-phosphate <=> 5-Phospho-alpha-D-ribose 1-diphosphate. ATP + D-Ribose 5-phosphate <=> AMP + 5-Phospho-alpha-D-ribose 1-diphosphate (R01049, EC 2.7.6.1). Catalysed by ribose-phosphate pyrophosphokinase: D934_00270.
Hydrogen sulfide + O-Acetyl-L-serine <=> Acetate + L-Cysteine. O-Acetyl-L-serine + Hydrogen sulfide <=> L-Cysteine + Acetate (R00897, EC 2.5.1.47). Catalysed by cysteine synthase: D934_13050.
L-Serine <=> 5,10-Methylenetetrahydromethanopterin. L-Serine + 5,6,7,8-Tetrahydromethanopterin <=> 5,10-Methylenetetrahydromethanopterin + Glycine + H2O (R09099, EC 2.1.2.1). Catalysed by glycine hydroxymethyltransferase: glyA.
2-Phospho-D-glycerate <=> 3-Phospho-D-glycerate (R01518, EC 5.4.2.11). Catalysed by 2,3-bisphosphoglycerate-dependent phosphoglycerate mutase: gpmA (D934_09425).
alpha-D-Glucose 6-phosphate <=> beta-D-Fructose 6-phosphate (R02740, EC 5.3.1.9). Catalysed by glucose-6-phosphate isomerase: D934_01950.
L-Aspartate 4-semialdehyde <=> (2S,4S)-4-Hydroxy-2,3,4,5-tetrahydrodipicolinate. L-Aspartate 4-semialdehyde + Pyruvate <=> (2S,4S)-4-Hydroxy-2,3,4,5-tetrahydrodipicolinate + H2O (R10147, EC 4.3.3.7). Catalysed by 4-hydroxy-tetrahydrodipicolinate synthase: D934_05375.
3'-Phosphoadenylyl sulfate <=> Adenylyl sulfate. 3'-Phosphoadenylyl sulfate + H2O <=> Adenylyl sulfate + Orthophosphate (R00508, EC 3.1.3.7). Catalysed by 3'(2'), 5'-bisphosphate nucleotidase: D934_01765.
O-Succinyl-L-homoserine + Hydrogen sulfide <=> L-Homocysteine + Succinate (R01288, EC 2.5.1.48). Catalysed by cystathionine gamma-synthase: D934_12900.
D-Glucose 1-phosphate <=> UDP-glucose. UTP + D-Glucose 1-phosphate <=> Diphosphate + UDP-glucose (R00289, EC 2.7.7.9). Catalysed by UTP--glucose-1-phosphate uridylyltransferase: D934_11335.
UDP-glucose <=> UDP-glucuronate. UDP-glucose + H2O + 2 NAD+ <=> UDP-glucuronate + 2 NADH + 2 H+ (R00286, EC 1.1.1.22). Catalysed by UDPglucose 6-dehydrogenase: D934_06805.
Ethanol <=> Acetaldehyde. Ethanol + NADP+ <=> Acetaldehyde + NADPH + H+ (R00746, EC 1.1.1.2). Catalysed by alcohol dehydrogenase (NADP+): D934_03250, D934_11130.
D-Fructose 1-phosphate <=> Glycerone phosphate. D-Fructose 1-phosphate <=> Glycerone phosphate + D-Glyceraldehyde (R02568, EC 4.1.2.13). Catalysed by fructose-bisphosphate aldolase, class I: D934_13070.
D-Glucono-1,5-lactone <=> D-Gluconic acid. D-Glucono-1,5-lactone + H2O <=> D-Gluconic acid (R01519, EC 3.1.1.17). Catalysed by gluconolactonase: D934_03965.
beta-D-Glucose <=> beta-D-Glucose 6-phosphate. ATP + beta-D-Glucose <=> ADP + beta-D-Glucose 6-phosphate (R01600, EC 2.7.1.2). Catalysed by glucokinase: D934_02805, D934_04935.
alpha-D-Glucose <=> alpha-D-Glucose 6-phosphate. ATP + alpha-D-Glucose <=> ADP + alpha-D-Glucose 6-phosphate (R01786, EC 2.7.1.2). Catalysed by glucokinase: D934_02805, D934_04935.
D-Glucose 1-phosphate <=> alpha-D-Glucose 6-phosphate (R00959, EC 5.4.2.2). Catalysed by phosphomannomutase / phosphoglucomutase: D934_01580, D934_02080.
Butanoyl-CoA <=> Crotonoyl-CoA. Butanoyl-CoA + NAD+ <=> Crotonoyl-CoA + NADH + H+ (R01171, EC 1.3.1.44). Catalysed by enoyl-[acyl-carrier protein] reductase / trans-2-enoyl-CoA reductase (NAD+): D934_07495.
Pyridoxamine <=> Pyridoxal. Pyridoxamine + H2O + Oxygen <=> Pyridoxal + Ammonia + Hydrogen peroxide (R01710, EC 1.4.3.5). Catalysed by pyridoxamine 5'-phosphate oxidase: D934_04165.
Pyridoxine <=> Pyridoxal. Pyridoxine + Oxygen <=> Pyridoxal + Hydrogen peroxide (R01711, EC 1.4.3.5). Catalysed by pyridoxamine 5'-phosphate oxidase: D934_04165.
L-Homoserine <=> O-Phospho-L-homoserine. ATP + L-Homoserine <=> ADP + O-Phospho-L-homoserine (R01771, EC 2.7.1.39). Catalysed by homoserine kinase: D934_05885.
O-Phospho-L-homoserine <=> L-Threonine. O-Phospho-L-homoserine + H2O <=> L-Threonine + Orthophosphate (R01466, EC 4.2.3.1). Catalysed by threonine synthase: D934_05880.
L-Homoserine <=> L-Aspartate 4-semialdehyde. L-Homoserine + NAD+ <=> L-Aspartate 4-semialdehyde + NADH + H+ (R01773, EC 1.1.1.3). Catalysed by bifunctional aspartokinase / homoserine dehydrogenase 1: D934_05890.
L-Homoserine <=> L-Aspartate 4-semialdehyde. L-Homoserine + NADP+ <=> L-Aspartate 4-semialdehyde + NADPH + H+ (R01775, EC 1.1.1.3). Catalysed by bifunctional aspartokinase / homoserine dehydrogenase 1: D934_05890.
L-Homoserine <=> O-Succinyl-L-homoserine. Succinyl-CoA + L-Homoserine <=> CoA + O-Succinyl-L-homoserine (R01777, EC 2.3.1.46). Catalysed by homoserine O-acetyltransferase/O-succinyltransferase: D934_11510, D934_12905.
Pectate <=> Digalacturonate. Pectate + H2O <=> Digalacturonate + Pectate (R02360, EC 3.2.1.15). Catalysed by polygalacturonase: D934_11515.
epsilon-Caprolactone <=> 6-Hydroxyhexanoic acid. epsilon-Caprolactone + H2O <=> 6-Hydroxyhexanoic acid (R03751, EC 3.1.1.17). Catalysed by gluconolactonase: D934_03965.
N-Succinyl-LL-2,6-diaminoheptanedioate <=> LL-2,6-Diaminoheptanedioate. N-Succinyl-LL-2,6-diaminoheptanedioate + H2O <=> Succinate + LL-2,6-Diaminoheptanedioate (R02734, EC 3.5.1.18). Catalysed by succinyl-diaminopimelate desuccinylase: D934_01400.
LL-2,6-Diaminoheptanedioate <=> meso-2,6-Diaminoheptanedioate (R02735, EC 5.1.1.7). Catalysed by diaminopimelate epimerase: D934_05025.
meso-2,6-Diaminoheptanedioate <=> L-Lysine. meso-2,6-Diaminoheptanedioate <=> L-Lysine + CO2 (R00451, EC 4.1.1.20). Catalysed by bifunctional diaminopimelate decarboxylase / aspartate kinase: D934_03155.
O-Phospho-L-serine <=> 3-Phosphonooxypyruvate. O-Phospho-L-serine + 2-Oxoglutarate <=> 3-Phosphonooxypyruvate + L-Glutamate (R04173, EC 2.6.1.52). Catalysed by phosphoserine aminotransferase: D934_10885.
2,3,4,5-Tetrahydrodipicolinate <=> (2S,4S)-4-Hydroxy-2,3,4,5-tetrahydrodipicolinate. 2,3,4,5-Tetrahydrodipicolinate + NAD+ + H2O <=> (2S,4S)-4-Hydroxy-2,3,4,5-tetrahydrodipicolinate + NADH + H+ (R04198, EC 1.17.1.8). Catalysed by 4-hydroxy-tetrahydrodipicolinate reductase: D934_03100.
2,3,4,5-Tetrahydrodipicolinate <=> (2S,4S)-4-Hydroxy-2,3,4,5-tetrahydrodipicolinate. 2,3,4,5-Tetrahydrodipicolinate + NADP+ + H2O <=> (2S,4S)-4-Hydroxy-2,3,4,5-tetrahydrodipicolinate + NADPH + H+ (R04199, EC 1.17.1.8). Catalysed by 4-hydroxy-tetrahydrodipicolinate reductase: D934_03100.
2,3,4,5-Tetrahydrodipicolinate <=> N-Succinyl-2-L-amino-6-oxoheptanedioate. Succinyl-CoA + 2,3,4,5-Tetrahydrodipicolinate + H2O <=> CoA + N-Succinyl-2-L-amino-6-oxoheptanedioate (R04365, EC 2.3.1.117). Catalysed by 2,3,4,5-tetrahydropyridine-2,6-dicarboxylate N-succinyltransferase: D934_01390.
N-Succinyl-LL-2,6-diaminoheptanedioate <=> N-Succinyl-2-L-amino-6-oxoheptanedioate. N-Succinyl-LL-2,6-diaminoheptanedioate + 2-Oxoglutarate <=> N-Succinyl-2-L-amino-6-oxoheptanedioate + L-Glutamate (R04475, EC 2.6.1.17). Catalysed by acetylornithine/N-succinyldiaminopimelate aminotransferase: D934_04785.
Phenylpropanoate <=> cis-3-(Carboxy-ethyl)-3,5-cyclo-hexadiene-1,2-diol. Phenylpropanoate + Oxygen + NADH + H+ <=> cis-3-(Carboxy-ethyl)-3,5-cyclo-hexadiene-1,2-diol + NAD+ (R06782, EC 1.14.12.19). Catalysed by 3-phenylpropionate/trans-cinnamate dioxygenase ferredoxin component: D934_04985.

## Modules complete in this genome
Entner-Doudoroff pathway, glucose-6P => glyceraldehyde-3P + pyruvate (M00008)
Assimilatory sulfate reduction, sulfate => H2S (M00176)
